Pathway: 2-Oxocarboxylic acid metabolism - Cardiobacterium hominis
KEGG pathway chj01210
Organism: Cardiobacterium hominis (Prokaryotes > Bacteria > other Gammaproteobacteria > Cardiobacterium)
Derived from the reference map by orthology, which does not show that the pathway is active here.
Only part of this genome's gene assignments is listed here.
Class: Pathway map

2-Oxocarboxylic acids, also called 2-oxo acids and alpha-keto acids, are the most elementary set of metabolites that includes pyruvate (2-oxopropanoate), 2-oxobutanoate, oxaloacetate (2-oxosuccinate) and 2-oxoglutarate. This diagram illustrates the architecture of chain extension and modification reaction modules for 2-oxocarboxylic acids. The chain extension module RM001 is a tricarboxylic pathway where acetyl-CoA derived carbon is used to extend the chain length by one. The chain modification modules RM002 (including RM032) and RM033, together with a reductive amination step (RC00006 or RC00036), generate basic and branched-chain amino acids, respectively. The modification module RM030 is used in the biosynthesis of glucosinolates, a class of plant secondary metabolites, for conversion to oxime followed by addition of thio-glucose moiety. Furthermore, the chain extension from 2-oxoadipate to 2-oxosuberate is followed by coenzyme B biosynthesis in methonogenic archaea.

Valine/isoleucine biosynthesis, pyruvate => valine / 2-oxobutanoate => isoleucine (module M00019, complete in this genome)
1. Pyruvate => (S)-2-Acetolactate. (S)-2-Acetolactate + CO2 <=> 2 Pyruvate (R00226, EC 2.2.1.6). Catalysed by acetolactate synthase I/II/III large subunit: ilvI (NCTC10426_02155); acetolactate synthase I/III small subunit: ilvH (NCTC10426_02156).
2. (S)-2-Acetolactate <=> 3-Hydroxy-3-methyl-2-oxobutanoic acid (R05071, EC 1.1.1.86). Catalysed by ketol-acid reductoisomerase: ilvC (NCTC10426_02158).
3. 3-Hydroxy-3-methyl-2-oxobutanoic acid => (R)-2,3-Dihydroxy-3-methylbutanoate. (R)-2,3-Dihydroxy-3-methylbutanoate + NADP+ <=> 3-Hydroxy-3-methyl-2-oxobutanoic acid + NADPH + H+ (R04440, EC 1.1.1.86). Catalysed by ketol-acid reductoisomerase: ilvC.
* Alternative to steps 2-3: (S)-2-Acetolactate => (R)-2,3-Dihydroxy-3-methylbutanoate. (R)-2,3-Dihydroxy-3-methylbutanoate + NADP+ <=> (S)-2-Acetolactate + NADPH + H+ (R04439, EC 1.1.1.86). Catalysed by ketol-acid reductoisomerase: ilvC.
4. (R)-2,3-Dihydroxy-3-methylbutanoate => 3-Methyl-2-oxobutanoic acid. (R)-2,3-Dihydroxy-3-methylbutanoate <=> 3-Methyl-2-oxobutanoic acid + H2O (R04441, EC 4.2.1.9). Catalysed by dihydroxy-acid dehydratase: ilvD (NCTC10426_00196).
5. 3-Methyl-2-oxobutanoic acid <=> L-Valine. L-Valine + 2-Oxoglutarate <=> 3-Methyl-2-oxobutanoic acid + L-Glutamate (R01214, EC 2.6.1.42). Catalysed by branched-chain amino acid aminotransferase: ilvE (NCTC10426_01843).
6. New starting compound: 2-Oxobutanoate => (S)-2-Aceto-2-hydroxybutanoate. Pyruvate + 2-Oxobutanoate <=> (S)-2-Aceto-2-hydroxybutanoate + CO2 (R08648, EC 2.2.1.6). Catalysed by acetolactate synthase I/II/III large subunit: ilvI; acetolactate synthase I/III small subunit: ilvH.
7. (S)-2-Aceto-2-hydroxybutanoate <=> (R)-3-Hydroxy-3-methyl-2-oxopentanoate (R05069, EC 1.1.1.86). Catalysed by ketol-acid reductoisomerase: ilvC.
8. (R)-3-Hydroxy-3-methyl-2-oxopentanoate => (R)-2,3-Dihydroxy-3-methylpentanoate. (R)-2,3-Dihydroxy-3-methylpentanoate + NADP+ <=> (R)-3-Hydroxy-3-methyl-2-oxopentanoate + NADPH + H+ (R05068, EC 1.1.1.86). Catalysed by ketol-acid reductoisomerase: ilvC.
9. (R)-2,3-Dihydroxy-3-methylpentanoate => (S)-3-Methyl-2-oxopentanoic acid. (R)-2,3-Dihydroxy-3-methylpentanoate <=> (S)-3-Methyl-2-oxopentanoic acid + H2O (R05070, EC 4.2.1.9). Catalysed by dihydroxy-acid dehydratase: ilvD.
10. (S)-3-Methyl-2-oxopentanoic acid <=> L-Isoleucine. L-Isoleucine + 2-Oxoglutarate <=> (S)-3-Methyl-2-oxopentanoic acid + L-Glutamate (R02199, EC 2.6.1.42). Catalysed by branched-chain amino acid aminotransferase: ilvE.

Leucine biosynthesis, 2-oxoisovalerate => 2-oxoisocaproate (module M00432, complete in this genome)
1. 3-Methyl-2-oxobutanoic acid + Acetyl-CoA => alpha-Isopropylmalate. alpha-Isopropylmalate + CoA <=> Acetyl-CoA + 3-Methyl-2-oxobutanoic acid + H2O (R01213, EC 2.3.3.13). Catalysed by 2-isopropylmalate synthase: leuA (NCTC10426_01090).
2. alpha-Isopropylmalate => (2R,3S)-3-Isopropylmalate. alpha-Isopropylmalate <=> 2-Isopropylmaleate + H2O (R03968, EC 4.2.1.33). Catalysed by 3-isopropylmalate/(R)-2-methylmalate dehydratase large subunit: leuC (NCTC10426_01767); 3-isopropylmalate/(R)-2-methylmalate dehydratase small subunit: leuD1 (NCTC10426_01766). Then: (2R,3S)-3-Isopropylmalate <=> 2-Isopropylmaleate + H2O (R04001, EC 4.2.1.33). Catalysed by 3-isopropylmalate/(R)-2-methylmalate dehydratase large subunit: leuC; 3-isopropylmalate/(R)-2-methylmalate dehydratase small subunit: leuD1.
3. (2R,3S)-3-Isopropylmalate => 4-Methyl-2-oxopentanoate. (2R,3S)-3-Isopropylmalate + NAD+ <=> (2S)-2-Isopropyl-3-oxosuccinate + NADH + H+ (R04426, EC 1.1.1.85). Catalysed by 3-isopropylmalate dehydrogenase: leuB (NCTC10426_01765). Then: 4-Methyl-2-oxopentanoate + CO2 <=> (2S)-2-Isopropyl-3-oxosuccinate (R01652). Non-enzymatic.

Isoleucine biosynthesis, pyruvate => 2-oxobutanoate (module M00535, partly present)
1. Pyruvate => (R)-2-Methylmalate. Reaction R07399.
2. (R)-2-Methylmalate => 2-Methylmaleate. (R)-2-Methylmalate <=> 2-Methylmaleate + H2O (R03896, EC 4.2.1.35). Catalysed by 3-isopropylmalate/(R)-2-methylmalate dehydratase large subunit: leuC; 3-isopropylmalate/(R)-2-methylmalate dehydratase small subunit: leuD1.
3. 2-Methylmaleate => D-erythro-3-Methylmalate. 2-Methylmaleate + H2O <=> D-erythro-3-Methylmalate (R03898, EC 4.2.1.35). Catalysed by 3-isopropylmalate/(R)-2-methylmalate dehydratase large subunit: leuC; 3-isopropylmalate/(R)-2-methylmalate dehydratase small subunit: leuD1.
4. D-erythro-3-Methylmalate => 2-Oxobutanoate. 2-Oxobutanoate + CO2 + NADH + H+ <=> D-erythro-3-Methylmalate + NAD+ (R00994, EC 1.1.1.85). Catalysed by 3-isopropylmalate dehydrogenase: leuB.

Further reactions
* L-Glutamate => N-Acetyl-L-glutamate. Acetyl-CoA + L-Glutamate <=> CoA + N-Acetyl-L-glutamate (R00259, EC 2.3.1.1). Catalysed by N-acetylglutamate synthase: ypeA (NCTC10426_00825).
* N-Acetylornithine => L-Ornithine. N-Acetylornithine + H2O <=> Acetate + L-Ornithine (R00669, EC 3.5.1.16). Catalysed by acetylornithine deacetylase: argE (NCTC10426_00833).
* Isocitrate => Oxalosuccinate. Isocitrate + NADP+ <=> Oxalosuccinate + NADPH + H+ (R01899, EC 1.1.1.42). Catalysed by isocitrate dehydrogenase: icd (NCTC10426_01759).
* Oxalosuccinate => 2-Oxoglutarate. Oxalosuccinate <=> 2-Oxoglutarate + CO2 (R00268, EC 1.1.1.42). Catalysed by isocitrate dehydrogenase: icd.
* Isocitrate => 2-Oxoglutarate. Isocitrate + NADP+ <=> 2-Oxoglutarate + CO2 + NADPH + H+ (R00267, EC 1.1.1.42). Catalysed by isocitrate dehydrogenase: icd.
* L-Aspartate => 4-Phospho-L-aspartate. ATP + L-Aspartate <=> ADP + 4-Phospho-L-aspartate (R00480, EC 2.7.2.4). Catalysed by aspartate kinase: lysC (NCTC10426_00200).
* 4-Phospho-L-aspartate => L-Aspartate 4-semialdehyde. L-Aspartate 4-semialdehyde + Orthophosphate + NADP+ <=> 4-Phospho-L-aspartate + NADPH + H+ (R02291, EC 1.2.1.11). Catalysed by aspartate-semialdehyde dehydrogenase: asd (NCTC10426_01815).
* 2-Oxoglutarate <=> L-Glutamate. L-Alanine + 2-Oxoglutarate <=> Pyruvate + L-Glutamate (R00258, EC 2.6.1.2). Catalysed by alanine-synthesizing transaminase: NCTC10426_00354.
* Links 2-Oxoglutarate + L-Phenylalanine and L-Glutamate + Phenylpyruvate. L-Phenylalanine + 2-Oxoglutarate <=> Phenylpyruvate + L-Glutamate (R00694, EC 2.6.1.1). Catalysed by aspartate aminotransferase: aspC (NCTC10426_01479).
* Links 2-Oxoglutarate + L-Tyrosine and L-Glutamate + 3-(4-Hydroxyphenyl)pyruvate. L-Tyrosine + 2-Oxoglutarate <=> 3-(4-Hydroxyphenyl)pyruvate + L-Glutamate (R00734, EC 2.6.1.1). Catalysed by aspartate aminotransferase: aspC.
* 2-Oxoglutarate => Succinyl-CoA. 2-Oxoglutarate + CoA + NAD+ <=> Succinyl-CoA + CO2 + NADH + H+ (R08549, EC 1.2.1.105). Catalysed by 2-oxoglutarate dehydrogenase E1 component: sucA (NCTC10426_01389); 2-oxoglutarate dehydrogenase E2 component (dihydrolipoamide succinyltransferase): sucB (NCTC10426_01390).
* 2-Oxoadipate => Glutaryl-CoA. 2-Oxoadipate + CoA + NAD+ <=> Glutaryl-CoA + CO2 + NADH + H+ (R01933, EC 1.2.1.-). Catalysed by 2-oxoglutarate dehydrogenase E2 component (dihydrolipoamide succinyltransferase): sucB.
* Pyruvate => Acetyl-CoA. Pyruvate + CoA + NAD+ <=> Acetyl-CoA + CO2 + NADH + H+ (R00209, EC 1.2.1.104). Catalysed by pyruvate dehydrogenase E1 component: aceE (NCTC10426_01185); pyruvate dehydrogenase E2 component (dihydrolipoyllysine-residue acetyltransferase): aceF (NCTC10426_01186).
* 2-Oxobutanoate <=> (S)-2-Aminobutanoate. (S)-2-Aminobutanoate + 2-Oxoglutarate <=> 2-Oxobutanoate + L-Glutamate (R10991, EC 2.6.1.42). Catalysed by branched-chain amino acid aminotransferase: ilvE.
* Oxaloacetate <=> L-Aspartate. L-Aspartate + 2-Oxoglutarate <=> Oxaloacetate + L-Glutamate (R00355, EC 2.6.1.1). Catalysed by aspartate aminotransferase: aspC.
* alpha-Isopropylmalate => (2R,3S)-3-Isopropylmalate. (2R,3S)-3-Isopropylmalate <=> alpha-Isopropylmalate (R10170, EC 4.2.1.33). Catalysed by 3-isopropylmalate/(R)-2-methylmalate dehydratase large subunit: leuC; 3-isopropylmalate/(R)-2-methylmalate dehydratase small subunit: leuD1.
* (2R,3S)-3-Isopropylmalate => 4-Methyl-2-oxopentanoate. (2R,3S)-3-Isopropylmalate + NAD+ <=> 4-Methyl-2-oxopentanoate + CO2 + NADH + H+ (R10052, EC 1.1.1.85). Catalysed by 3-isopropylmalate dehydrogenase: leuB.
* 4-Methyl-2-oxopentanoate <=> L-Leucine. L-Leucine + 2-Oxoglutarate <=> 4-Methyl-2-oxopentanoate + L-Glutamate (R01090, EC 2.6.1.42). Catalysed by branched-chain amino acid aminotransferase: ilvE.
* 2-(2'-Methylthio)ethylmalic acid <=> 3-(2'-Methylthio)ethylmalic acid (R08620, EC 4.2.1.170). Catalysed by 3-isopropylmalate/(R)-2-methylmalate dehydratase large subunit: leuC.
* Links 2-Oxo-5-methylthiopentanoic acid and Homomethionine. 2-Oxo-5-methylthiopentanoic acid + L-Amino acid <=> Homomethionine + 2-Oxo acid (R08622, EC 2.6.1.-). Catalysed by branched-chain amino acid aminotransferase: ilvE.
* 2-(3'-Methylthio)propylmalic acid <=> 3-(3'-Methylthio)propylmalic acid (R08624, EC 4.2.1.170). Catalysed by 3-isopropylmalate/(R)-2-methylmalate dehydratase large subunit: leuC.
* Links 2-Oxo-6-methylthiohexanoic acid and Dihomomethionine. 2-Oxo-6-methylthiohexanoic acid + L-Amino acid <=> Dihomomethionine + 2-Oxo acid (R08626, EC 2.6.1.-). Catalysed by branched-chain amino acid aminotransferase: ilvE.
* 2-(4'-Methylthio)butylmalic acid <=> 3-(4'-Methylthio)butylmalic acid (R08628, EC 4.2.1.170). Catalysed by 3-isopropylmalate/(R)-2-methylmalate dehydratase large subunit: leuC.
* 2-(5'-Methylthio)pentylmalic acid <=> 3-(5'-Methylthio)pentylmalic acid (R08634, EC 4.2.1.170). Catalysed by 3-isopropylmalate/(R)-2-methylmalate dehydratase large subunit: leuC.
* 2-(6'-Methylthio)hexylmalic acid <=> 3-(6'-Methylthio)hexylmalic acid (R08641, EC 4.2.1.170). Catalysed by 3-isopropylmalate/(R)-2-methylmalate dehydratase large subunit: leuC.
* 2-(7'-Methylthio)heptylmalic acid <=> 3-(7'-Methylthio)heptylmalic acid (R08645, EC 4.2.1.170). Catalysed by 3-isopropylmalate/(R)-2-methylmalate dehydratase large subunit: leuC.

Modules complete in this genome
* Valine/isoleucine biosynthesis, pyruvate => valine / 2-oxobutanoate => isoleucine (M00019)
* Citrate cycle, second carbon oxidation, 2-oxoglutarate => oxaloacetate (M00011)
* Leucine biosynthesis, 2-oxoisovalerate => 2-oxoisocaproate (M00432)
